One subsystem of 1095769.4 (emmamglass/ProbioticsAndWomensHealth), a genome-scale metabolic model of Noviherbaspirillum massiliense JC206: 22 reactions and 40 genes.
The model file names no subsystems; reactions are grouped by the subsystem or pathway that their identifiers have in BiGG, VMH, KEGG or MetaCyc, so a group may be only a fragment of its pathway.
The model names genes by KEGG entries, such as nok:FAY22_19825. These are probably homologs, not this organism's own genes.

1. 2,3-Dehydroadipyl-Coa Hydratase, EC 4.2.1.17
   (3S)-3-Hydroxyadipyl-CoA <=> 5-Carboxy-2-pentenoyl-CoA + H2O  (cytosol)
   Genes: nok:FAY22_19825 or nok:FAY22_21280 or masw:AM586_13350 or rhf:EUB48_11275 or dex:HWD60_13890 or magx:XM1_1692 or sthr:BXT84_12400

2. 3-oxo-5,6-dehydrosuberyl-CoA thiolase, EC 2.3.1.16
   (5Z)-7-carboxy-3-oxohept-5-enoyl-CoA + CoA <=> Acetyl-CoA + 5-Carboxy-2-pentenoyl-CoA  (cytosol)
   Genes: aalg:AREALGSMS7_02917 or thaa:CFI11_05365

3. Succinyl-CoA:acetyl-CoA C-acyltransferase, EC 2.3.1.-, 2.3.1.16, 2.3.1.174
   Acetyl-CoA + Succinyl-CoA <=> 3-Oxoadipyl-CoA + CoA  (cytosol)
   Genes: hee:hmeg3_22345

4. 3-Hydroxyadipyl-Coa Dehydrogenase, EC 1.1.1.157, 1.1.1.35
   NAD + (3S)-3-Hydroxyadipyl-CoA <=> 3-Oxoadipyl-CoA + NADH + H+  (cytosol)
   Genes: masw:AM586_13345 or nok:FAY22_01115 or rhf:EUB48_11275

5. N-Benzoylglycine amidohydrolase, EC 3.5.1.32
   Hippurate + H2O <=> Glycine + Benzoate  (cytosol)
   Genes: vpe:Varpa_5955 or pht:BLM14_26100

6. 2-(1,2-Epoxy-1,2-Dihydrophenyl)Acetyl-Coa Isomerase, EC 5.3.3.18
   2-Oxepin-2(3H)-ylideneacetyl-CoA => 2-(1,2-Epoxy-1,2-dihydrophenyl)acetyl-CoA  (cytosol)
   Genes: aalg:AREALGSMS7_02917 or thaa:CFI11_05365

7. 2-phenylacetamide amidohydrolase, EC 3.5.1.4
   2-Phenylacetamide + H2O + H+ <=> NH3 + PACT  (cytosol)
   Genes: vei:Veis_0353 or rxy:Rxyl_0238 or lagg:B0E33_10030 or aon:DEH84_04545 or mmet:MCMEM_1022

8. Phenylacetate-Coa Ligase, EC 6.2.1.30
   PACT + ATP + CoA => Phenylacetyl-CoA + PPi + AMP + 2 H+  (cytosol)
   Genes: ome:OLMES_2102 or dba:Dbac_1405 or dalk:DSCA_28400 or dwd:DSCW_47150

9. Phenylacetyl-Coa:Oxygen Oxidoreductase (1,2-Epoxidizing), EC 1.14.13.149
   NADPH + O2 + H+ + Phenylacetyl-CoA => 2-(1,2-Epoxy-1,2-dihydrophenyl)acetyl-CoA + H2O + NADP  (cytosol)
   Genes: ndk:I601_2864

10. R09840, EC 3.1.2.-
   H2O + Phenylacetyl-CoA => 2-phenylacetate + CoA + H+  (cytosol)
   Genes: jaj:EKL02_10610 or gbm:Gbem_3898

11. phenylacetyl-CoA:quinone oxidoreductase, EC 1.17.5.1
   H2O + 2 Chinone + Phenylacetyl-CoA <=> Phenylglyoxylyl-CoA + 2 Quinol  (cytosol)
   Genes: azd:CDA09_15505

12. phenylglyoxylyl-CoA hydrolase, EC 3.1.2.25
   H2O + Phenylglyoxylyl-CoA => CoA + H+ + Benzoylformate  (cytosol)
   Genes: azd:CDA09_15505

13. Phenylglyoxylate:Nad+ Oxidoreductase (Coa Benzoylating), EC 1.2.1.58
   NAD + CoA + Benzoylformate <=> NADH + CO2 + Benzoyl-CoA  (cytosol)
   Genes: azi:AzCIB_2839

14. 2-oxopent-4-enoate hydratase, EC 4.2.1.80
   Oxopent-4-enoate + H2O <=> 4-Hydroxy-2-oxovalerate  (cytosol)
   Genes: nok:FAY22_21570 or hht:F506_00465

15. 3-(3-Hydroxyphenyl)Propanoate,Nadh:Oxygen Oxidoreductase (2-Hydroxylating), EC 1.14.13.127
   Dihydro-3-coumaric acid + NADH + O2 + H+ => 2,3-Dihydroxyphenylpropanoate + H2O + NAD  (cytosol)
   Genes: bdl:AK34_2146

16. (2E)-3-(3-Hydroxyphenyl)Prop-2-Enoate,Nadh:Oxygen Oxidoreductase (2-Hydroxylating), EC 1.14.13.127
   3-Coumaric acid + NADH + O2 + H+ => 2,3-dihydroxicinnamic acid + H2O + NAD  (cytosol)
   Genes: bdl:AK34_2146

17. Phenylpropanoate:NAD+ delta2-oxidoreductase, EC 1.3.1.31
   (E)-Cinnamate + NADH + H+ <=> Phenylpropanoate + NAD  (cytosol)
   Genes: nth:Nther_1022

18. Phenylpyruvate Dioxygenase, EC 1.13.11.27
   Phenylpyruvate + O2 => 2-Hydroxyphenylacetate + CO2  (cytosol)
   Genes: nok:FAY22_14805

19. Phenylalanine Transaminase, EC 2.6.1.1, 2.6.1.5, 2.6.1.57
   L-Glutamate + Phenylpyruvate <=> L-Phenylalanine + 2-Oxoglutarate  (cytosol)
   Genes: nok:FAY22_21035 or nok:FAY22_12685 or jaj:EKL02_13655 or tro:trd_A0452

20. D-Phenylalanine:2-oxoglutarate aminotransferase, EC 2.6.1.21
   D-Phenylalanine + 2-Oxoglutarate <=> Phenylpyruvate + D-Glutamate  (cytosol)
   Genes: hee:hmeg3_24105

21. L-Phenylalanine Carboxy-Lyase (Phenylethylamine-Forming), EC 4.1.1.28, 4.1.1.53
   L-Phenylalanine + H+ => Phenethylamine + CO2  (cytosol)
   Genes: mag:amb2852

22. L-Phenylalanine,Tetrahydrobiopterin:Oxygen Oxidoreductase (4-Hydroxylating), EC 1.14.16.1
   Tetrahydrobiopterin + O2 + L-Phenylalanine => H2O + L-Tyrosine + Dihydrobiopterin  (cytosol)
   Genes: nok:FAY22_14800

Subsystem: Phenylalanine metabolism